Glycine and Serine Metabolism in an organism or community that the file does not name
Subsystem of SRR9275414.asm1 (Gibbons-Lab/2021_microbiome_course_data), a genome-scale metabolic model of an organism or community that the file does not name. It holds 15 reactions and 19 genes.
The model file names no subsystems; reactions are grouped by the subsystem or pathway that their identifiers have in BiGG, VMH, KEGG or MetaCyc, so a group may be only a fragment of its pathway.

1. Alanine glyoxylate aminotransferase  irreversible (AGTi), EC 2.6.1.44
   L-Alanine + Glyoxylate <-> Glycine + Pyruvate  (cytosol)
   Genes: k79_410_65
   Rhea 24248, 24249; KEGG R00369; MetaNetX MNXR95618

2. Glycine hydroxymethyltransferase, reversible (GHMT2r), EC 2.1.2.1
   L-Serine + 5,6,7,8-Tetrahydrofolate <-> Glycine + H2O + 5,10-Methylenetetrahydrofolate  (cytosol)
   Genes: k79_202_18
   Rhea 15481, 15482; KEGG R00945; MetaNetX MNXR100142

3. Glycine C-acetyltransferase (GLYAT), EC 2.3.1.29, 2.3.1.37
   Acetyl-CoA + Glycine <-> L-2-Amino-3-oxobutanoate + CoA  (cytosol)
   Genes: k79_263_2
   Rhea 20736, 20737; KEGG R00371; MetaNetX MNXR100313

4. (S)-alpha-hydroxyglutarate dehydrogenase (AHGDx), EC 1.1.1.272, 1.1.1.399
   (S)-2-Hydroxyglutarate + NAD+ <-> 2-Oxoglutarate + H+ + NADH  (cytosol)
   Genes: k79_1175_36
   MetaNetX MNXR95630

5. D-serine dehydrogenase (DSERDHr)
   NADP+ + D-Serine <-> 2-Aminomalonate semialdehyde + H+ + NADPH  (cytosol)
   Genes: k79_997_1
   Rhea 30107, 30108; MetaNetX MNXR97797

6. L-serine dehydrogenase (LSERDHr), EC 1.1.1.276
   NADP+ + L-Serine <-> 2-Aminomalonate semialdehyde + H+ + NADPH  (cytosol)
   Genes: k79_997_1
   Rhea 21596, 21597; KEGG R06126; MetaNetX MNXR101242

7. Glycerate kinase (GLYCK2), EC 2.7.1.165, 2.7.1.31
   ATP + (R)-Glycerate -> D-Glycerate 2-phosphate + ADP + H+  (cytosol)
   Genes: k79_641_28
   Rhea 27377, 27378; KEGG R08572; MetaNetX MNXR100329

8. Homoserine dehydrogenase  NADH   irreversible (HSDxi), EC 1.1.1.3
   L-Aspartate 4-semialdehyde + H+ + NADH -> L-Homoserine + NAD+  (cytosol)
   Genes: k79_269_7
   Rhea 15757, 15758; KEGG R01773; MetaNetX MNXR100735

9. Phosphoglycerate dehydrogenase (PGCD), EC 1.1.1.95
   3-Phospho-D-glycerate + NAD+ -> 3-Phosphohydroxypyruvate + H+ + NADH  (cytosol)
   Genes: k79_1147_79 or k79_1175_36 or k79_641_34 or k79_690_19
   Rhea 12641, 12642; KEGG R01513; MetaNetX MNXR102527

10. Phosphoserine transaminase (PSERT), EC 2.6.1.52
   3-Phosphohydroxypyruvate + L-Glutamate -> 2-Oxoglutarate + O-Phospho-L-serine  (cytosol)
   Genes: k79_355_119 or k79_641_35
   Rhea 14329, 14330; KEGG R04173; MetaNetX MNXR103225

11. Phosphoserine phosphatase (L-serine) (PSP_L), EC 3.1.3.3
   H2O + O-Phospho-L-serine -> Phosphate + L-Serine  (cytosol)
   Genes: k79_651_18 or (k79_651_18 and k79_913_15)
   Rhea 21208, 21209; KEGG R00582; MetaNetX MNXR103260

12. L-serine deaminase (SERD_L), EC 4.3.1.15, 4.3.1.17, 4.3.1.19
   L-Serine -> Ammonium + Pyruvate  (cytosol)
   Genes: k79_355_2 or k79_859_35
   Rhea 19169, 19170; KEGG R00220, R00223; MetaNetX MNXR104339

13. Phospho-L-serine phosphatase (periplasmic) (PSP_Lpp), EC 3.1.3.3
   H2O + O-Phospho-L-serine -> Phosphate + L-Serine  (periplasm)
   Genes: k79_224_32
   Rhea 21208, 21209; KEGG R00582; MetaNetX MNXR103260

14. D-serine deaminase (SERD_D), EC 4.3.1.18
   D-Serine -> Ammonium + Pyruvate  (cytosol)
   Genes: k79_355_2
   Rhea 13977, 13978; KEGG R00221; MetaNetX MNXR104338

15. L-threonine dehydrogenase (THRD), EC 1.1.1.103
   NAD+ + L-Threonine -> L-2-Amino-3-oxobutanoate + H+ + NADH  (cytosol)
   Genes: k79_263_1 or k79_522_41
   Rhea 13161, 13162; KEGG R01465; MetaNetX MNXR103402

Genes: k79_410_65, k79_1175_36, k79_997_1, k79_202_18, k79_263_2, k79_641_28, k79_269_7, k79_1147_79, k79_641_34, k79_690_19, k79_355_119, k79_641_35, k79_651_18, k79_913_15, k79_224_32, k79_355_2, k79_859_35, k79_263_1, k79_522_41